One subsystem of 1736318.0 (lanl/friendlyNets), a genome-scale metabolic model of Pseudorhodoferax sp. Leaf274: 5 reactions and 7 genes.
The model file names no subsystems; reactions are grouped by the subsystem or pathway that their identifiers have in BiGG, VMH, KEGG or MetaCyc, so a group may be only a fragment of its pathway.

1. dTTP:alpha-D-glucose-1-phosphate thymidylyltransferase, EC 2.7.7.24
   Glucose-1-phosphate + TTP -> PPi + dTDPglucose  (cytosol)
   Genes: WP_056898840.1 or WP_056897447.1

2. dTDPglucose 4,6-hydro-lyase, EC 4.2.1.46
   dTDPglucose -> H2O + dTDP-4-oxo-6-deoxy-D-glucose  (cytosol)
   Genes: WP_056898842.1

3. dTDP-4-dehydro-6-deoxy-D-glucose 3,5-epimerase, EC 5.1.3.13
   dTDP-4-oxo-6-deoxy-D-glucose <-> dTDP-4-oxo-L-rhamnose  (cytosol)
   Genes: WP_056899168.1 or WP_056898839.1

4. dTDP-6-deoxy-L-mannose:NADP+ 4-oxidoreductase, EC 1.1.1.133
   dTDP-rhamnose + NADP <-> NADPH + H+ + dTDP-4-oxo-L-rhamnose  (cytosol)
   Genes: WP_056898841.1

5. 1D-myo-Inositol 3-phosphate phosphohydrolase, EC 3.1.3.25
   Inositol 3-phosphate + H2O -> Phosphate + L-Inositol  (cytosol)
   Genes: WP_056898461.1

Subsystem: Streptomycin biosynthesis